nicotine degradation I (pyridine pathway) in an organism or community that the file does not name
Subsystem of GCA_900106755.1 (dienerlab/2026_strain_course), a genome-scale metabolic model of an organism or community that the file does not name. It holds 3 reactions and 1 gene.

reaction | equation | compartment | EC | gene rule | PMID
rxn00200_c0: 2-Oxoglutaramate amidohydrolase | H2O + 2-Oxoglutaramate -> 2-Oxoglutarate + NH3 | cytosol | 3.5.1.3, 3.5.1.111 | FNNN01000006_1_6 | -
rxn00254_c0: 2-Oxosuccinamate amidohydrolase | H2O + 2-Oxosuccinamate -> NH3 + Oxaloacetate | cytosol | 3.5.1.3, 3.5.1.111 | FNNN01000006_1_6 | -
rxn06489_c0: Monoamide of a dicarboxylic acid amidohydrolase | H2O + Monoamide of a dicarboxylic acid <-> NH3 + Dicarboxylate | cytosol | 3.5.1.3, 3.5.1.111 | FNNN01000006_1_6 | -